# Cardiolipin Biosynthesis CL(12:0/16:0/16:1(11Z)/18:0) (PW007175)

Organism: Saccharomyces cerevisiae S288C
Source: YMDB

## Proteins
Probable 1-acyl-sn-glycerol-3-phosphate acyltransferase (SLC1, YDL052C, P33333); Glycerol-3-phosphate O-acyltransferase 1 (GPT1, YBL011W, P32784); Glycerol-3-phosphate O-acyltransferase 2 (GPT2, YKR067W, P36148); Lysophospholipid acyltransferase (ALE1, YOR175C, Q08548); CDP-diacylglycerol--glycerol-3-phosphate 3-phosphatidyltransferase (PGS1, YCL004W, P25578); Phosphatidate cytidylyltransferase (CDS1, YBR029C, P38221); Cardiolipin synthase (CRD1, YDL142C, Q07560); Lipase 5 (TGL5, YOR081C, Q12043); Lipase 4 (TGL4, YKR089C, P36165); Phosphatidylglycerophosphatase GEP4, mitochondrial (GEP4, YHR100C, P38812); Taz1p (N1NWI7); Cld1p (N1P9W4); Mitochondrial distribution and morphology protein 35 (MDM35, YKL053C-A, O60200); Mitochondrial distribution and morphology protein 10 (MDM10, YAL010C, P18409); Maintenance of mitochondrial morphology protein 1 (MMM1, YLL006W, P41800); Mitochondrial distribution and morphology protein 34 (MDM34, YGL219C, P53083); Phosphatidate cytidylyltransferase, mitochondrial (TAM41, YGR046W, P53230); Protein UPS1, mitochondrial (UPS1, YLR193C, Q05776); Lysophosphatidic acid:oleoyl-CoA acyltransferase 1 (LOA1, YPR139C, Q06508); Mitochondrial distribution and morphology protein 12 (MDM12, YOL009C, Q92328)

## Metabolites
Coenzyme A; Glycerol 3-phosphate; Pyrophosphate; LPA(16:0/0:0); Cytidine triphosphate; Palmityl-CoA; Dihydroxyacetone phosphate; Cytidine monophosphate; NADPH; NADP; hexadec-2-enoyl-CoA; palmitoyl-CoA; hydron; water; phosphate; PA(12:0/16:0); PA(16:0/16:1(9Z)); CL(12:0/16:0/16:1(11Z)/18:0); 1-MLCL(0:0/16:0/16:0/16:0); 2-MLCL(16:0/16:0/16:0/0:0); CDP-DG(12:0/16:0); CDP-DG(16:1(11Z)/18:0); PGP(16:0/16:0); PG(16:0/16:0); Glycerone phosphate

## Reactions of these enzymes among the pathway's metabolites
1. PA(12:0/16:0) + Hydrogen Ion + Cytidine triphosphate => Pyrophosphate + CDP-DG(12:0/16:0); enzyme: Phosphatidate cytidylyltransferase (CDS1), Phosphatidate cytidylyltransferase, mitochondrial (TAM41)
2. CDP-DG(12:0/16:0) + Glycerol 3-phosphate => PGP(16:0/16:0) + Hydrogen Ion + Cytidine monophosphate; enzyme: CDP-diacylglycerol--glycerol-3-phosphate 3-phosphatidyltransferase (PGS1)
3. PGP(16:0/16:0) + water => phosphate + PG(16:0/16:0); enzyme: Phosphatidylglycerophosphatase GEP4, mitochondrial (GEP4)
4. PG(16:0/16:0) + CDP-DG(16:1(11Z)/18:0) => Cytidine monophosphate + Hydrogen Ion + CL(12:0/16:0/16:1(11Z)/18:0); enzyme: Cardiolipin synthase (CRD1)
5. CL(12:0/16:0/16:1(11Z)/18:0) => 1-MLCL(0:0/16:0/16:0/16:0); enzyme: Cld1p (N1P9W4)
6. 2-MLCL(16:0/16:0/16:0/0:0) => CL(12:0/16:0/16:1(11Z)/18:0); enzyme: Taz1p (N1NWI7)